De Novo Triacylglycerol Biosynthesis TG(20:1(11Z)/14:0/20:4(8Z,11Z,14Z,17Z)) (SMP0022578, PW023453)

Organism: Homo sapiens
Category: Metabolite Pathway / Metabolic

Summary:
A triglyceride (TG, triacylglycerol, TAG, or triacylglyceride) is an ester derived from glycerol and three fatty acids. Triglycerides are the main constituents of body fat in humans and other animals, as well as vegetable fat. They are also present in the blood to enable the bidirectional transference of adipose fat and blood glucose from the liver, and are a major component of human skin oils. (Wikipedia) De novo biosynthesis of triglycerides is also known as the phosphatidic acid pathway, and it is mainly associated with the liver and adipose tissue. All membrane-localized enzymes are coloured dark green in the image. First, dihydroxyacetone phosphate (or glycerone phosphate) from glycolysis is used by the cytosolic enzyme glycerol-3-phosphate dehydrogenase [NAD(+)] to synthesize sn-glycerol 3-phosphate. Second, the mitochondrial outer membrane enzyme glycerol-3-phosphate acyltransferase esterifies an acyl-group to the sn-1 position of sn-glycerol 3-phosphate to form 1-acyl-sn-glycerol 3-phosphate (lysophosphatidic acid or LPA). The next three steps are localized to the endoplasmic reticulum membrane. The enzyme 1-acyl-sn-glycerol-3-phosphate acyltransferase converts LPA into phosphatidic acid (1,2-diacyl-sn-glycerol 3-phosphate) by esterifying an acyl-group to the sn-2 position of the glycerol backbone. Next, magnesium-dependent phosphatidate phosphatase catalyzes the conversion of phosphatidic acid into diacylglycerol. Last, the enzyme diacylglycerol O-acyltransferase synthesizes triacylglycerol from diacylglycerol and a fatty acyl-CoA.

Steps:
1. NADH + Dihydroxyacetone phosphate + Hydrogen Ion => NAD + Glycerol 3-phosphate; catalyst: Glycerol-3-phosphate dehydrogenase [NAD(+)], cytoplasmic (GPD1)
2. Gondoyl-CoA + Glycerol 3-phosphate => Coenzyme A + LPA(20:1(11Z)/0:0); catalyst: Glycerol-3-phosphate acyltransferase 1, mitochondrial (GPAM)
3. LPA(20:1(11Z)/0:0) + Tetradecanoyl-CoA => Coenzyme A + PA(20:1(11Z)/14:0); catalyst: 1-acyl-sn-glycerol-3-phosphate acyltransferase alpha (AGPAT1)
4. Water + PA(20:1(11Z)/14:0) => DG(20:1(11Z)/14:0/0:0) + Phosphate; catalyst: Phosphatidate phosphatase LPIN1 (LPIN1)
5. DG(20:1(11Z)/14:0/0:0) + Eicosatetraenoyl-CoA => Coenzyme A + TG(20:1(11Z)/14:0/20:4(8Z,11Z,14Z,17Z)); catalyst: Diacylglycerol O-acyltransferase 1 (DGAT1)

Linked pathways:
Glycolysis via Dihydroxyacetone phosphate

Proteins:
Glycerol-3-phosphate acyltransferase 1, mitochondrial (GPAM, Q9HCL2); Glycerol-3-phosphate dehydrogenase [NAD(+)], cytoplasmic (GPD1, P21695); 1-acyl-sn-glycerol-3-phosphate acyltransferase alpha (AGPAT1, Q99943); Diacylglycerol O-acyltransferase 1 (DGAT1, O75907); Phosphatidate phosphatase LPIN1 (LPIN1, Q14693)

Metabolites:
Coenzyme A; DG(20:1(11Z)/14:0/0:0); Dihydroxyacetone phosphate; Eicosatetraenoyl-CoA; Glycerol 3-phosphate; Gondoyl-CoA; Hydrogen Ion; LPA(20:1(11Z)/0:0); NAD; NADH; PA(20:1(11Z)/14:0); Phosphate; TG(20:1(11Z)/14:0/20:4(8Z,11Z,14Z,17Z)); Tetradecanoyl-CoA; Water

References:
PMID 18238778, PMID 21873652, PMID 16214399, PMID 8944226, PMID 24549054, PMID 7772607, PMID 14702039, PMID 17974005